AGORA2 Klebsiella pneumoniae UHKPC 52, a genome-scale metabolic model of Klebsiella pneumoniae UHKPC 52: subsystems with one or two reactions
Reactions are grouped by the subsystem they have in other AGORA2 strains.

Biosynthesis of 12-, 14- and 16-membered macrolides
1. 10-deoxymethymycin,reduced ferredoxin:oxygen oxidoreductase (methymycin-forming)
   10-Deoxymethymycin + H+ + NADPH + O2 -> H2O + Methymycin + NADP+  (cytoplasm)
   Genes: WP_004151384.1
2. 10-deoxymethymycin,reduced ferredoxin:oxygen oxidoreductase (neomethymycin-forming)
   10-Deoxymethymycin + H+ + NADPH + O2 -> H2O + NADP+ + Neomethymycin  (cytoplasm)
   Genes: WP_004151384.1

Polycyclic aromatic hydrocarbon degradation
1. Salicylate hydroxylase (EC 1.14.13.1)
   1-Hydroxy-2-naphthoate + 2 H+ + NADH + O2 -> 1,2-Naphthalenediol + CO2 + H2O + NAD+  (cytoplasm)
   Genes: Y974_RS22875
2. salicylate,NADH:oxygen oxidoreductase (1-hydroxylating, decarboxylating), EC 1.14.13.1
   H+ + NADH + O2 + Salicylic acid, o-Hydroxybenzoic acid -> Catechol + CO2 + H2O + NAD+  (cytoplasm)
   Genes: Y974_RS22875

Toluene degradation
1. (3S)-3-Hydroxyacyl-CoA:NAD+ oxidoreductase
   (Hydroxymethylphenyl)succinyl-CoA + NAD+ <-> Benzoylsuccinyl-CoA + H+ + NADH  (cytoplasm)
   Genes: Y974_RS17590 or Y974_RS20985 or Y974_RS09440 or WP_071526697.1
2. 4-Carboxymethyl-4-methylbut-2-en-1,4-olide methylmutase
   4-Methylmuconolactone <-> 3-Methylmuconolactone  (cytoplasm)
   Genes: WP_004151322.1

Carbon fixation pathways in prokaryotes
1. 3-Hydroxypropionyl-CoA hydro-lyase
   3-hydroxypropanoyl-CoA(4-) <-> H2O + acryloyl-CoA(4-)  (cytoplasm)
   Genes: Y974_RS17590 or Y974_RS09440 or WP_002911425.1 or Y974_RS19440

alpha-Linolenic acid metabolism
1. 8-[(1R,2R)-3-oxo-2-{(Z)-pent-2-enyl}cyclopentyl]octanoate:NADP+ 4-oxidoreductase
   8-[(1R,2R)-3-Oxo-2-{(Z)-pent-2-enyl}cyclopentyl]octanoate + NADP+ <-> 9(S),13(S)-12-Oxo-PDA + H+ + NADPH  (cytoplasm)
   Genes: WP_002902287.1

Tropane, piperidine and pyridine alkaloid biosynthesis
1. 2-Aminoadipate 6-semialdehyde, EC 1.2.1.31, 1.4.1.18
   L-allysine -> H2O + H+ + 1-piperideine-6-carboxylate  (cytoplasm)
   Genes: Y974_RS14605

Glycine, serine and threonine metabolism
1. 2-Aminobut-2-enoate aminohydrolase (spontaneous)
   2-Aminobut-2-enoate + H2O <-> 2-Oxobutanoate + Ammonium  (cytoplasm)
   Genes: Y974_RS19185

Phosphonate and phosphinate metabolism
1. 2 aminoethylphosphonate pyruvate transaminase, EC 2.6.1.37
   (2-Aminoethyl)phosphonate + Pyruvate -> L-alanine + Phosphonoacetaldehyde  (cytoplasm)
   Genes: Y974_RS10780

Ether lipid metabolism
1. Acyl-CoA:1-O-alk-1-enyl-glycero-3-phosphocholine 2-O-acyltransferase
   Acyl coenzyme A + 1-Alkenylglycerophosphocholine <-> Choline plasmalogen + CoA + H+  (cytoplasm)
   Genes: WP_002922462.1

Stilbene, coumarine and lignin synthesis
1. Beta-D-Glucosyl-2-Coumarinate Glucohydrolase, EC 3.2.1.21
   cis-beta-D-Glucosyl-2-hydroxycinnamate + H2O -> cis-2-coumarate + D-glucose + H+  (cytoplasm)
   Genes: Y974_RS0126205

Atrazine degradation
1. biuret amidohydrolase
   Biuret + H2O <-> Allophanate + Ammonium  (cytoplasm)
   Genes: Y974_RS12665 or WP_002919144.1
2. Biuret amidohydrolase
   Biuret + H2O + H+ <-> CO2 + Ammonium + Urea  (cytoplasm)
   Genes: Y974_RS12665 or WP_002919144.1

Transport, extracellular
1. Benzamide diffusion extracellular to periplasm
   Benzamide [extracellular] <-> Benzamide [periplasm]

C5-branched dibasic acid metabolism
1. (3S)-citryl-CoA oxaloacetate-lyase (acetyl-CoA-forming)
   (3S)-Citryl-CoA <-> Acetyl-CoA + H+ + Oxaloacetate  (cytoplasm)
   Genes: Y974_RS25635 or WP_002900669.1

Oxidative phosphorylation
1. Cytochrome c peroxidase, EC 1.11.1.5
   2 Ferrocytochrome C + Hydrogen peroxide + 2 H+ -> 2 Ferricytochrome c + 2 H2O  (cytoplasm)
   Genes: WP_002904972.1
2. Inorganic Diphosphatase, EC 3.6.1.1
   H2O + Diphosphate -> H+ + 2 phosphate  (cytoplasm)
   Genes: WP_002886766.1 or Y974_RS21950 or Y974_RS08045 or WP_002916848.1

Cyanoamino acid metabolism
1. Cyanoglycoside glucohydrolase
   Cyanoglucoside + H2O <-> Cyanohydrin + D-glucose  (cytoplasm)
   Genes: Y974_RS0126205
2. (Z)-phenylacetaldehyde-oxime hydro-lyase
   (Z)-Phenylacetaldehyde oxime <-> Benzyl cyanide + H2O  (cytoplasm)
   Genes: Y974_RS19735 or WP_002910887.1 or Y974_RS08945 or WP_002884943.1

Biosynthesis of siderophore group nonribosomal peptides
1. isochorismatase, EC 3.3.2.1
   H2O + Isochorismate -> 2,3-Dihydro-2,3-dihydroxybenzoate + Pyruvate  (cytoplasm)
   Genes: Y974_RS03390 or Y974_RS05225 or WP_002890202.1 or WP_002893884.1
2. 2,3-dihydro-2,3-dihydroxybenzoate dehydrogenase, EC 1.3.1.28
   2,3-Dihydro-2,3-dihydroxybenzoate + NAD+ <-> 2,3-Dihydroxybenzoate + H+ + NADH  (cytoplasm)
   Genes: Y974_RS03385

Nicotine degradation
1. 2,6-dihydroxypseudooxynicotine hydrolase
   2,6-Dihydroxypseudooxynicotine + H2O <-> 2,6-Dihydroxypyridine + 4-Methylaminobutyrate + H+  (cytoplasm)
   Genes: Y974_RS15445
2. 2,3-Dimethylmalate pyruvate-lyase
   2,3-Dimethylmalate <-> Propionate + Pyruvate  (cytoplasm)
   Genes: WP_002913098.1

Diterpenoid biosynthesis
1. (Gibberellin-9),2-oxoglutarate:oxygen oxidoreductase (3beta-hydroxylating)
   2-Oxoglutarate + Gibberellin A9 + O2 <-> CO2 + Gibberellin A4 + Succinate  (cytoplasm)
   Genes: WP_002890197.1
2. (Gibberellin-20),2-oxoglutarate:oxygen oxidoreductase (3beta-hydroxylating)
   2-Oxoglutarate + Gibberellin 20 + O2 -> CO2 + Gibberellin 1 + Succinate  (cytoplasm)
   Genes: WP_002890197.1

Heparan sulfate degradation
1. B-galactosidase (Lactulose)
   H2O + Lactulose -> D-Fructose + D-Galactose  (cytoplasm)
   Genes: 1284814.3.2629_12.peg or 1284814.3.3985_16.peg or 1284814.3.5051_12.peg

tRNA Charging
1. glutamyl-tRNA reductase, EC 1.2.1.70
   L-Glutamyl-tRNA(Glu) + H+ + NADPH -> L-Glutamate 1-semialdehyde + NADP+ + tRNA (Glu)  (cytoplasm)
   Genes: Y974_RS20090 or WP_002910404.1
2. Glutamyl-tRNA synthetase, EC 6.1.1.17
   ATP + L-glutamate + tRNA (Glu) -> AMP + L-Glutamyl-tRNA(Glu) + Diphosphate  (cytoplasm)
   Genes: Y974_RS17455

Inorganic ion metabolism
1. Hg:NADP+ oxidoreductase
   Mercury + NADP+ <-> H+ + Hg2+ + NADPH  (cytoplasm)
   Genes: Y974_RS15325

Xylene degradation
1. 2-Hydroxy-6-oxo-7-methylocta-2,4-dienoate acylhydrolase
   2-Hydroxy-6-oxo-7-methylocta-2,4-dienoate + H2O <-> H+ + Isobutyrate, 2-Methylpropanoate + 2-Oxopent-4-enoate  (cytoplasm)
   Genes: Y974_RS15445
2. 2-hydroxymuconic semi-aldehyde (m-xylene)
   Acetate + H+ + 2-Oxopent-4-enoate <-> 2-Hydroxy-6-oxo-hept-2,4-dienoate + H2O  (cytoplasm)
   Genes: Y974_RS15445

Glycosphingolipid metabolism
1. Beta-Galactosidase, EC 3.2.1.23
   gibberellin A1(1-) + H2O -> GA2 + D-Galactose  (cytoplasm)
   Genes: Y974_RS04660 or Y974_RS23195 or WP_002892001.1 or Y974_RS00990

Arachidonic acid metabolism
1. Glutathione Peroxidase, EC 1.11.1.9
   5(S)-HPETE(1-) + 2 Reduced glutathione -> 5(S)-HETE + Oxidized glutathione + H2O  (cytoplasm)
   Genes: WP_002909084.1 or WP_002901230.1 or Y974_RS20415

Histone phosphorylation
1. [Protein]-L-serine epimerase
   Protein serine <-> [Protein]-D-serine  (cytoplasm)
   Genes: WP_002883026.1 or Y974_RS09860
2. ATP:protein-L-histidine N(pi)-phosphotransferase
   ATP + Protein histidine -> ADP + H+ + Protein N-pros-phosphohistidine  (cytoplasm)
   Genes: Y974_RS19815 or Y974_RS17765 or WP_002913195.1

Limonene and pinene degradation
1. cis-2-Methyl-5-isopropylhexa-2,5-dienal dehydrogenase
   cis-2-Methyl-5-isopropylhexa-2,5-dienal + H2O + NAD+ <-> cis-2-Methyl-5-isopropylhexa-2,5-dienoic acid + 2 H+ + NADH  (cytoplasm)
   Genes: Y974_RS22320 or WP_002920570.1 or WP_002913227.1 or Y974_RS12110 or WP_004884666.1
2. trans-2-Methyl-5-isopropylhexa-2,5-dienal dehydrogenase
   H2O + NAD+ + trans-2-Methyl-5-isopropylhexa-2,5-dienal <-> 2 H+ + NADH + trans-2-Methyl-5-isopropylhexa-2,5-dienoic acid  (cytoplasm)
   Genes: WP_004884666.1 or WP_002920570.1 or Y974_RS22320 or WP_002913227.1 or Y974_RS12110

Primary amine metabolism
1. N-Methyl-2-oxoglutaramate methylamidohydrolase
   H2O + N-Methyl-2-oxoglutaramate <-> 2-Oxoglutarate + methylammonium  (cytoplasm)
   Genes: WP_004151874.1

D-Arginine and D-ornithine metabolism
1. Ornithine racemase
   Ornithine <-> D-ornithinium(1+)  (cytoplasm)
   Genes: Y974_RS17590 or Y974_RS09440

Oxalate metabolism
1. Oxalate:CoA ligase (AMP-forming), EC 6.2.1.8
   ATP + CoA + H+ + oxalate(2-) <-> AMP + oxalyl-CoA + Diphosphate  (cytoplasm)
   Genes: Y974_RS15420

Aminophosphonate metabolism
1. phosphonoacetaldehyde hydrolase, EC 3.11.1.1
   H2O + Phosphonoacetaldehyde -> Acetaldehyde + phosphate  (cytoplasm)
   Genes: Y974_RS10775 or WP_002923203.1

CoA catabolism
1. (R)-Pantetheine Amidohydrolase, EC 3.5.1.92
   H2O + pantetheine -> cysteaminium + (R)-Pantothenate  (cytoplasm)
   Genes: Y974_RS23745 or Y974_RS24990 or WP_002901538.1 or WP_002903056.1
2. ATP:Pantothenate 4-Phosphotransferase, EC 2.7.1.33
   N-[(R)-pantothenoyl]-L-cysteinate + ATP <-> N-((R)-4-Phosphopantothenoyl)-L-cysteine + ADP + H+  (cytoplasm)
   Genes: Y974_RS09380

Lipoate metabolism
1. RE1944, EC 2.3.1.65
   ATP + Lipoate <-> lipoyl-AMP(1-) + Diphosphate  (cytoplasm)
   Genes: Y974_RS06925 or Y974_RS18845 or Y974_RS06930

Phosphatidylinositol phosphate metabolism
1. RE3270C
   H2O + 1-phosphatidyl-1D-myo-inositol 3-phosphate(3-) <-> 1-phosphatidyl-1D-myo-inositol(1-) + phosphate  (cytoplasm)
   Genes: WP_004140335.1

Carbon fixation in photosynthetic organisms
1. Sedoheptulose 1,7-bisphosphate 1-phosphohydrolase
   H2O + Sedoheptulose 1,7-bisphosphate -> phosphate + Sedoheptulose 7-phosphate  (cytoplasm)
   Genes: Y974_RS18730

Isoquinoline alkaloid biosynthesis
1. S-Adenosyl-L-methionine:unsaturated-phospholipid methyltransferase
   S-Adenosyl-L-methionine + Phospholipid olefinic fatty acid <-> S-Adenosyl-L-homocysteine + H+ + Phospholipid methylene fatty acid  (cytoplasm)
   Genes: Y974_RS09495

Bile acid synthesis
1. Alcohol Dehydrogenase Bile Acid Biosynthesis
   NAD+ + 5beta-cholestane-3alpha,7alpha,26-triol <-> H+ + NADH + 3alpha,7alpha-dihydroxy-5beta-cholestan-26-al  (cytoplasm)
   Genes: WP_002901714.1 or WP_002886990.1 or Y974_RS07695 or Y974_RS10970 or Y974_RS21945 or WP_004151585.1 or WP_002901258.1 or Y974_RS0126520 or Y974_RS11765 or Y974_RS20265 or WP_004151427.1 or WP_004151164.1 or Y974_RS23065 or WP_002904422.1